A KEGG organism pathway
Organism: Tachysurus vachellii (Eukaryotes > Animals > Fishes > Siluriformes) (part 12 of 14)
Derived from the reference map by orthology, which does not show that the pathway is active here.

Further reactions:
D-Glucose 6-phosphate <=> D-Fructose 6-phosphate (R00771, EC 5.3.1.9). Catalysed by glucose-6-phosphate isomerase: gpib, gpia.
D-Glucose 6-phosphate <=> 1D-myo-Inositol 3-phosphate (R07324, EC 5.5.1.4). Catalysed by myo-inositol-1-phosphate synthase: 132845619.
D-Ornithine <=> 5-Amino-2-oxopentanoic acid. D-Ornithine + H2O + Oxygen <=> 5-Amino-2-oxopentanoic acid + Ammonia + Hydrogen peroxide (R02457, EC 1.4.3.3). Catalysed by D-amino-acid oxidase: 132855341.
Lactosylceramide <=> Glucosylceramide. Lactosylceramide + H2O <=> Glucosylceramide + D-Galactose (R03355, EC 3.2.1.23). Catalysed by beta-galactosidase: glb1.
Lactosylceramide <=> GA2. UDP-N-acetyl-D-galactosamine + Lactosylceramide <=> UDP + GA2 (R05938, EC 2.4.1.92). Catalysed by (N-Acetylneuraminyl)-galactosylglucosylceramide N-acetylgalactosaminyltransferase: b4galnt1b, b4galnt1a.
GA2 <=> Asialo-GM1. UDP-D-galactose + GA2 <=> UDP + Asialo-GM1 (R05956, EC 2.4.1.62). Catalysed by ganglioside galactosyltransferase: b3galt4.
Asialo-GM1 <=> GM1b. CMP-N-acetylneuraminate + Asialo-GM1 <=> CMP + GM1b (R05957, EC 2.4.3.2). Catalysed by beta-galactoside alpha-2,3-sialyltransferase (sialyltransferase 4A): 132856857; beta-galactoside alpha-2,3-sialyltransferase (sialyltransferase 4B): st3gal2.
GM1b <=> GD1c. CMP-N-acetylneuraminate + GM1b <=> CMP + GD1c (R05958). Catalysed by alpha-N-acetyl-neuraminate alpha-2,8-sialyltransferase (sialyltransferase 8E): st8sia5.
Lactosylceramide <=> Lactosylceramide sulfate. 3'-Phosphoadenylyl sulfate + Lactosylceramide <=> Adenosine 3',5'-bisphosphate + Lactosylceramide sulfate (R12960, EC 2.8.2.11). Catalysed by galactosylceramide sulfotransferase: gal3st1a, gal3st1b.
Lactosylceramide sulfate <=> Gangliotriaosylceramide-II3 sulfate. UDP-N-acetyl-D-galactosamine + Lactosylceramide sulfate <=> UDP + Gangliotriaosylceramide-II3 sulfate (R12962, EC 2.4.1.92). Catalysed by (N-Acetylneuraminyl)-galactosylglucosylceramide N-acetylgalactosaminyltransferase: b4galnt1b, b4galnt1a.
Lactosylceramide sulfate <=> Gangliotriaosylceramide-II3 sulfate. Gangliotriaosylceramide-II3 sulfate + H2O <=> Lactosylceramide sulfate + N-Acetyl-D-galactosamine (R12963, EC 3.2.1.52). Catalysed by hexosaminidase: hexb, hexa.
Lactosylceramide <=> Lactosylceramide sulfate. Lactosylceramide sulfate + H2O <=> Lactosylceramide + Sulfate (R12961, EC 3.1.6.8). Catalysed by arylsulfatase A: arsa.
Glutathione <=> Cys-Gly. Glutathione + H2O <=> Cys-Gly + L-Glutamate (R00494, EC 3.4.19.13). Catalysed by gamma-glutamyltranspeptidase / glutathione hydrolase: 132853398, si:ch73-337l15.2 (132855283), 132862379; gamma-glutamyltranspeptidase / glutathione hydrolase / leukotriene-C4 hydrolase: 132853363, ggt5a (132853364), 132853568, 132853569, ggt1b (132862994), ggt5b (132862995).
Cys-Gly <=> Glycine + L-Cysteine. Cys-Gly + H2O <=> L-Cysteine + Glycine (R00899, EC 3.4.11.1, 3.4.11.2). Catalysed by leucyl aminopeptidase: zgc:152830 (132853611); aminopeptidase N: anpepa (132855697), anpepb.1 (132855720); cytosol aminopeptidase: lap3 (132841889).
Glutathione <=> (5-L-Glutamyl)-L-amino acid. Glutathione + L-Amino acid <=> Cys-Gly + (5-L-Glutamyl)-L-amino acid (R01262, EC 2.3.2.2). Catalysed by gamma-glutamyltranspeptidase / glutathione hydrolase: 132853398, si:ch73-337l15.2, 132862379; gamma-glutamyltranspeptidase / glutathione hydrolase / leukotriene-C4 hydrolase: 132853363, ggt5a, 132853568, 132853569, ggt1b, ggt5b.
(5-L-Glutamyl)-L-amino acid <=> 5-Oxoproline. (5-L-Glutamyl)-L-amino acid <=> 5-Oxoproline + L-Amino acid (R03749, EC 4.3.2.9). Catalysed by gamma-glutamylcyclotransferase: ggcta.
Glutathione <=> R-S-Glutathione. RX + Glutathione <=> Halide + R-S-Glutathione (R03522, EC 2.5.1.18). Catalysed by glutathione S-transferase: mgst3a (132843433), mgst3b (132846945), gsta.1 (132846999), 132847410, 132853434, gstt2 (132854698), gstr (132857136), 132859108, gstt1b (132860068); glutathione S-transferase kappa 1: gstk1 (132846396); glutathione S-transferase P: 132856913; glutathione transferase: lancl1 (132839569).
R-S-Glutathione <=> R-S-Cysteinylglycine. R-S-Glutathione + H2O <=> R-S-Cysteinylglycine + L-Glutamate (R03916, EC 2.3.2.2). Catalysed by gamma-glutamyltranspeptidase / glutathione hydrolase: 132853398, si:ch73-337l15.2, 132862379; gamma-glutamyltranspeptidase / glutathione hydrolase / leukotriene-C4 hydrolase: 132853363, ggt5a, 132853568, 132853569, ggt1b, ggt5b.
R-S-Cysteinylglycine <=> S-Substituted L-cysteine. R-S-Cysteinylglycine + H2O <=> S-Substituted L-cysteine + Glycine (R04951, EC 3.4.11.1, 3.4.11.2). Catalysed by leucyl aminopeptidase: zgc:152830; aminopeptidase N: anpepa, anpepb.1; cytosol aminopeptidase: lap3.
S-Substituted L-cysteine <=> S-Substituted N-acetyl-L-cysteine. Acetyl-CoA + S-Substituted L-cysteine <=> CoA + S-Substituted N-acetyl-L-cysteine (R04950, EC 2.3.1.80). Catalysed by N-acetyltransferase 8: nat8l2 (132843975), nat8 (132847157).
Glutathione <=> 5-Oxoproline + Cys-Gly. Glutathione <=> Cys-Gly + 5-Oxoproline (R11861, EC 4.3.2.7). Catalysed by glutathione-specific gamma-glutamylcyclotransferase: chac2 (132837802), chac1 (132843036).
Glutathione disulfide <=> Glutathione. Hydrogen peroxide + 2 Glutathione <=> Glutathione disulfide + 2 H2O (R00274, EC 1.11.1.9). Catalysed by glutathione peroxidase: gpx1a (132838284), gpx1b (132844490), gpx2 (132852754), gpx8 (132853571), gpx3 (132856816), gpx9 (132859100), gpx7 (132861822).
Glutathione disulfide <=> Glutathione. Insulin + 2 Glutathione <=> Reduced insulin + Glutathione disulfide (R02824, EC 1.8.4.2). Catalysed by protein-disulfide reductase (glutathione): txndc12 (132848251).
Glutathione disulfide <=> Glutathione. Lipid hydroperoxide + 2 Glutathione <=> Lipid + Glutathione disulfide + 2 H2O (R03167, EC 1.11.1.12). Catalysed by phospholipid-hydroperoxide glutathione peroxidase: gpx4b (132845451), gpx4a (132852631), 132852639, 132852660.
Glutathione disulfide <=> Glutathione. Protein dithiol + Glutathione disulfide <=> Protein disulfide + 2 Glutathione (R03915, EC 1.8.4.2). Catalysed by protein-disulfide reductase (glutathione): txndc12.
Glutathione disulfide <=> Glutathione. 2 Glutathione + ROOH <=> Glutathione disulfide + H2O + ROH (R12578, EC 1.11.1.27). Catalysed by peroxiredoxin 6: prdx6, 132848026.
Lc4Cer <=> 3'-isoLM1. CMP-N-acetylneuraminate + Lc4Cer <=> CMP + 3'-isoLM1 (R06153, EC 2.4.3.6). Catalysed by N-acetyllactosaminide alpha-2,3-sialyltransferase (sialyltransferase 6): st3gal3b (132844025), st3gal3a (132844425).
Paragloboside <=> nLc5Cer. UDP-N-acetyl-D-glucosamine + Paragloboside <=> UDP + nLc5Cer (R05975, EC 2.4.1.149). Catalysed by N-acetyllactosaminide beta-1,3-N-acetylglucosaminyltransferase: b3gnt2a (132839718), b3gnt2b (132852052), si:dkey-160o24.3 (132856404), si:dkey-175m17.6 (132859939); beta-1,3-N-acetylglucosaminyltransferase 3: 132853478, 132853519, 132853763, 132854077.
nLc5Cer <=> nLc6Cer. UDP-D-galactose + nLc5Cer <=> UDP + nLc6Cer (R06033, EC 2.4.1.-). Catalysed by beta-1,4-galactosyltransferase 1: b4galt1, 132861211, b4galt1l; beta-1,4-galactosyltransferase 3: si:dkey-199f5.8, b4galt3; beta-1,4-galactosyltransferase 4: b4galt4.
IV2Fuc-nLc4Cer <=> III3,IV2Fuc-nLc4Cer. GDP-L-fucose + IV2Fuc-nLc4Cer <=> GDP + III3,IV2Fuc-nLc4Cer (R06095, EC 2.4.1.152, 2.4.1.-). Catalysed by 4-galactosyl-N-acetylglucosaminide 3-alpha-L-fucosyltransferase: fut9a (132852933), 132864135; galactoside alpha-1,3-fucosyltransferase 4: 132838187.
Paragloboside <=> III3Fuc-nLc4Cer. GDP-L-fucose + Paragloboside <=> GDP + III3Fuc-nLc4Cer (R06025, EC 2.4.1.152, 2.4.1.-). Catalysed by 4-galactosyl-N-acetylglucosaminide 3-alpha-L-fucosyltransferase: fut9a, 132864135; galactoside alpha-1,3-fucosyltransferase 4: 132838187.
L-Fucose <=> L-Fucono-1,5-lactone. L-Fucose + NAD+ <=> L-Fucono-1,5-lactone + NADH + H+ (R08926, EC 1.1.1.122). Catalysed by D-threo-aldose 1-dehydrogenase: hsd17b14.
Dolichyl diphosphate <=> Dolichyl phosphate. Dolichyl diphosphate + H2O <=> Dolichyl phosphate + Orthophosphate (R01004, EC 3.6.1.43). Catalysed by dolichyldiphosphatase: dolpp1 (132860179).
Peptide <=> L-Proline. Peptide + H2O <=> L-Proline + Peptide (R00135, EC 3.4.11.5). Catalysed by cytosol aminopeptidase: lap3.
Pyridoxal <=> Pyridoxal phosphate. Pyridoxal phosphate + H2O <=> Pyridoxal + Orthophosphate (R00173, EC 3.1.3.74). Catalysed by pyridoxal phosphatase: pdxp; pyridoxal phosphate phosphatase PHOSPHO2: phospho2.
P1,P3-Bis(5'-adenosyl) triphosphate <=> ADP. P1,P3-Bis(5'-adenosyl) triphosphate + H2O <=> ADP + AMP (R00187, EC 3.6.1.29). Catalysed by bis(5'-adenosyl)-triphosphatase: fhit (132838031); ectonucleotide pyrophosphatase/phosphodiesterase family member 4: enpp4 (132852669).
4-Hydroxy-2-oxoglutarate <=> Glyoxylate. 4-Hydroxy-2-oxoglutarate <=> Pyruvate + Glyoxylate (R00470, EC 4.1.3.16). Catalysed by 4-hydroxy-2-oxoglutarate aldolase: hoga1.
L-Asparagine <=> L-Aspartate. L-Asparagine + H2O <=> L-Aspartate + Ammonia (R00485, EC 3.5.1.1). Catalysed by L-asparaginase / beta-aspartyl-peptidase: asrgl1 (132847371), si:dkey-103j14.5 (132847525).
L-Asparagine <=> L-Aspartate. ATP + L-Aspartate + L-Glutamine + H2O <=> AMP + Diphosphate + L-Asparagine + L-Glutamate (R00578, EC 6.3.5.4). Catalysed by asparagine synthase (glutamine-hydrolysing): asns (132842729).
ITP <=> IDP. ITP + H2O <=> IDP + Orthophosphate (R00719, EC 3.6.1.5). Catalysed by apyrase: entpd1, entpd8, entpd3.
IDP <=> IMP. IDP + H2O <=> IMP + Orthophosphate (R00961, EC 3.6.1.5, 3.6.1.6, 3.6.1.64). Catalysed by apyrase: entpd1, entpd8, entpd3; ectonucleoside triphosphate diphosphohydrolase 5/6: entpd6, entpd5a; soluble calcium-activated nucleotidase 1: cant1b; ectonucleoside triphosphate diphosphohydrolase 4: entpd4; U8 snoRNA-decapping enzyme: zgc:103759 (132862746).
ITP <=> IMP. ITP + H2O <=> IMP + Diphosphate (R00720, EC 3.6.1.66). Catalysed by XTP/dITP diphosphohydrolase: itpa.
ITP <=> IDP. ATP + IDP <=> ADP + ITP (R00722, EC 2.7.4.6). Catalysed by nucleoside-diphosphate kinase: nme6, nme7, nme3, nme4, 132864165; adenylate/nucleoside-diphosphate kinase: ak9.
Ethanol <=> Acetaldehyde. Ethanol + NADP+ <=> Acetaldehyde + NADPH + H+ (R00746, EC 1.1.1.2). Catalysed by alcohol dehydrogenase (NADP+): akr1a1b.
Ethanol <=> Acetaldehyde. Ethanol + NAD+ <=> Acetaldehyde + NADH + H+ (R00754, EC 1.1.1.1). Catalysed by S-(hydroxymethyl)glutathione dehydrogenase / alcohol dehydrogenase: 132847179, adh5, 132856394, 132856395.
D-Sorbitol <=> D-Fructose. D-Sorbitol + NAD+ <=> D-Fructose + NADH + H+ (R00875, EC 1.1.1.14). Catalysed by L-iditol 2-dehydrogenase: sord.
P1,P4-Bis(5'-uridyl) tetraphosphate <=> UTP. P1,P4-Bis(5'-uridyl) tetraphosphate + H2O <=> UTP + UMP (R00969, EC 3.6.1.17). Catalysed by bis(5'-nucleosidyl)-tetraphosphatase: nudt2.
Dolichyl phosphate D-mannose <=> GDP-mannose + Dolichyl phosphate. GDP-mannose + Dolichyl phosphate <=> GDP + Dolichyl phosphate D-mannose (R01009, EC 2.4.1.83). Catalysed by dolichol-phosphate mannosyltransferase: dpm1 (132862565); dolichol phosphate-mannose biosynthesis regulatory protein: dpm2; dolichol-phosphate mannosyltransferase subunit 3: dpm3 (132842906).
D-Ribose <=> D-Ribose 5-phosphate. ATP + D-Ribose <=> ADP + D-Ribose 5-phosphate (R01051, EC 2.7.1.15). Catalysed by ribokinase: rbks (132852153).
ADP-ribose <=> D-Ribose 5-phosphate. ADP-ribose + H2O <=> AMP + D-Ribose 5-phosphate (R01054, EC 3.6.1.13, 3.6.1.53). Catalysed by manganese-dependent ADP-ribose/CDP-alcohol diphosphatase: adprm (132840043); ADP-ribose diphosphatase / 8-oxo-dGDP phosphatase / ADP-D-ribose pyrophosphorylase: nudt5 (132859258); ADP-ribose diphosphatase: nudt9 (132860927).
Histamine <=> L-Histidine. L-Histidine <=> Histamine + CO2 (R01167, EC 4.1.1.22). Catalysed by histidine decarboxylase: hdc (132851522).
P1,P4-Bis(5'-guanosyl) tetraphosphate <=> GTP. P1,P4-Bis(5'-guanosyl) tetraphosphate + H2O <=> GTP + GMP (R01232, EC 3.6.1.17). Catalysed by bis(5'-nucleosidyl)-tetraphosphatase: nudt2.
2-Oxosuccinamate <=> Oxaloacetate. 2-Oxosuccinamate + H2O <=> Oxaloacetate + Ammonia (R00348, EC 3.5.1.3). Catalysed by omega-amidase: nit2.
Acyl-[acyl-carrier protein] <=> trans-2,3-Dehydroacyl-[acyl-carrier protein]. Acyl-[acyl-carrier protein] + NADP+ <=> trans-2,3-Dehydroacyl-[acyl-carrier protein] + NADPH + H+ (R01404, EC 1.3.1.-). Catalysed by fatty acid synthase, animal type: fasn; mitochondrial enoyl-[acyl-carrier protein] reductase / trans-2-enoyl-CoA reductase: mecr.
D-Xylose <=> D-Xylonolactone. D-Xylose + NADP+ <=> D-Xylonolactone + NADPH + H+ (R01430, EC 1.1.1.179). Catalysed by dihydrodiol dehydrogenase / D-xylose 1-dehydrogenase (NADP): dhdh.2 (132851840).
D-Xylose <=> Xylitol. Xylitol + NADP+ <=> D-Xylose + NADPH + H+ (R01431, EC 1.1.1.21). Catalysed by aldehyde reductase: akr1b1.2.
D-Xylose <=> D-Xylulose (R01432, EC 5.3.1.5). Catalysed by xylose isomerase: rnf144b.
Deoxycytidine <=> dCMP. dCMP + H2O <=> Deoxycytidine + Orthophosphate (R01664, EC 3.1.3.5, 3.1.3.89). Catalysed by 5'-nucleotidase: nt5c2b, 132841507, nt5c1bb, nt5c2a, nt5c1ab, nt5c2l1, nt5c1aa; 5'-deoxynucleotidase: hddc2; 5'-nucleotidase: nt5e.
Deoxycytidine <=> dCMP. ATP + Deoxycytidine <=> ADP + dCMP (R01666, EC 2.7.1.74). Catalysed by deoxycitidine/deoxyadenosine/deoxyguanosine kinase: dck, zgc:110540.
Butanoic acid <=> Butanoyl-CoA. ATP + Butanoic acid + CoA <=> AMP + Diphosphate + Butanoyl-CoA (R01176, EC 6.2.1.2). Catalysed by medium-chain acyl-CoA synthetase: acsm3 (132846980).
Pyridoxal <=> 4-Pyridoxate. Pyridoxal + Oxygen + H2O <=> 4-Pyridoxate + Hydrogen peroxide (R01709, EC 1.2.3.1). Catalysed by aldehyde oxidase: 132838856.
Pyridoxal <=> Pyridoxamine. Pyridoxamine + H2O + Oxygen <=> Pyridoxal + Ammonia + Hydrogen peroxide (R01710, EC 1.4.3.5). Catalysed by pyridoxamine 5'-phosphate oxidase: pnpo.
Pyridoxal <=> Pyridoxine. Pyridoxine + Oxygen <=> Pyridoxal + Hydrogen peroxide (R01711, EC 1.4.3.5). Catalysed by pyridoxamine 5'-phosphate oxidase: pnpo.
(R)-S-Lactoylglutathione <=> (R)-Lactate. (R)-S-Lactoylglutathione + H2O <=> Glutathione + (R)-Lactate (R01736, EC 3.1.2.6). Catalysed by hydroxyacylglutathione hydrolase: 132861016.
D-Sorbitol <=> alpha-D-Glucose. D-Sorbitol + NADP+ <=> alpha-D-Glucose + NADPH + H+ (R01787, EC 1.1.1.21). Catalysed by aldehyde reductase: akr1b1.2.
Sedoheptulose <=> Sedoheptulose 7-phosphate. ATP + Sedoheptulose <=> ADP + Sedoheptulose 7-phosphate (R01844, EC 2.7.1.14). Catalysed by sedoheptulokinase: shpk (132840712).
D-Glucosamine <=> D-Glucosamine 6-phosphate. ATP + D-Glucosamine <=> ADP + D-Glucosamine 6-phosphate (R01961, EC 2.7.1.1). Catalysed by hexokinase: hk1, hkdc1, hk2.
Histamine <=> Imidazole-4-acetaldehyde. Histamine + Oxygen + H2O <=> Imidazole-4-acetaldehyde + Ammonia + Hydrogen peroxide (R02150, EC 1.4.3.22). Catalysed by diamine oxidase: aoc1.
Imidazole-4-acetaldehyde <=> Imidazole-4-acetate. Imidazole-4-acetaldehyde + NAD+ + H2O <=> Imidazole-4-acetate + NADH + H+ (R04065, EC 1.2.1.3). Catalysed by aldehyde dehydrogenase (NAD+): 132855144, 132857677, aldh3a2a, aldh3a2b, aldh16a1; aldehyde dehydrogenase family 9 member A1: aldh9a1b, aldh9a1a.1; aldehyde dehydrogenase family 7 member A1: aldh7a1.
Histamine <=> N-Methylhistamine. S-Adenosyl-L-methionine + Histamine <=> S-Adenosyl-L-homocysteine + N-Methylhistamine (R02155, EC 2.1.1.8). Catalysed by histamine N-methyltransferase: 132850446, hnmt (132850447), 132863300, 132863594, 132863595, 132863596, 132863767, 132863768.
N-Methylhistamine <=> Methylimidazole acetaldehyde. N-Methylhistamine + H2O + Oxygen <=> Methylimidazole acetaldehyde + Ammonia + Hydrogen peroxide (R04674, EC 1.4.3.22, 1.4.3.4). Catalysed by monoamine oxidase: maoa, si:ch211-127i16.2; diamine oxidase: aoc1.
Methylimidazole acetaldehyde <=> Methylimidazoleacetic acid. Methylimidazole acetaldehyde + NAD+ + H2O <=> Methylimidazoleacetic acid + NADH + H+ (R04996, EC 1.2.1.5). Catalysed by aldehyde dehydrogenase (NAD(P)+): aldh3b1.
5alpha-Pregnane-3,20-dione <=> Progesterone. 5alpha-Pregnane-3,20-dione + NADP+ <=> Progesterone + NADPH + H+ (R02208, EC 1.3.1.22). Catalysed by 3-oxo-5-alpha-steroid 4-dehydrogenase 1: srd5a1; 3-oxo-5-alpha-steroid 4-dehydrogenase 2: srd5a2a; 3-oxo-5-alpha-steroid 4-dehydrogenase 3 / polyprenol reductase: srd5a3.
Prostaglandin H2 <=> Prostaglandin G2. Prostaglandin H2 + Acceptor + H2O <=> Prostaglandin G2 + Reduced acceptor (R00073, EC 1.14.99.1). Catalysed by prostaglandin-endoperoxide synthase 1: ptgs1 (132854613); prostaglandin-endoperoxide synthase 2: ptgs2b (132843522), ptgs2a (132858326).
Prostaglandin G2 <=> Arachidonate. Arachidonate + 2 Oxygen <=> Prostaglandin G2 (R01590, EC 1.14.99.1). Catalysed by prostaglandin-endoperoxide synthase 1: ptgs1; prostaglandin-endoperoxide synthase 2: ptgs2b, ptgs2a.
Arachidonate <=> Phosphatidylcholine. Phosphatidylcholine + H2O <=> 1-Acyl-sn-glycero-3-phosphocholine + Arachidonate (R01317, EC 3.1.1.4). Catalysed by secretory phospholipase A2: pla2g10, 132839705, pla2g12b, pla2g12a, pla2g1b, 132855183, proca1, pla2g3, 132863152; phospholipase B1, membrane-associated: si:dkey-177p2.18, 132843263, plb1, 132852710; cytosolic phospholipase A2: pla2g4ab, 132852018, 132852019, pla2g4aa; calcium-independent phospholipase A2: pla2g6; HRAS-like suppressor 3: 132856181.
Arachidonate <=> 12(S)-HPETE. Arachidonate + Oxygen <=> 12(S)-HPETE (R01596, EC 1.13.11.31). Catalysed by arachidonate 12-lipoxygenase: alox12 (132848618).
14,15-EET <=> 14,15-DHET. 14,15-EET + H2O <=> 14,15-DHET (R07108, EC 3.3.2.10). Catalysed by soluble epoxide hydrolase / lipid-phosphate phosphatase: ephx2.
11,12-EET <=> 11,12-DHET. 11,12-EET + H2O <=> 11,12-DHET (R07109, EC 3.3.2.10). Catalysed by soluble epoxide hydrolase / lipid-phosphate phosphatase: ephx2.
8,9-EET <=> 8,9-DHET. 8,9-EET + H2O <=> 8,9-DHET (R07110, EC 3.3.2.10). Catalysed by soluble epoxide hydrolase / lipid-phosphate phosphatase: ephx2.
5,6-EET <=> 5,6-DHET. 5,6-EET + H2O <=> 5,6-DHET (R07111, EC 3.3.2.10). Catalysed by soluble epoxide hydrolase / lipid-phosphate phosphatase: ephx2.
Prostaglandin H2 <=> Prostaglandin I2 (R02267, EC 5.3.99.4). Catalysed by prostacyclin synthase: 132844499, ptgis (132844567).
Thromboxane A2 <=> Prostaglandin H2. Prostaglandin H2 <=> Thromboxane A2 (R02268, EC 5.3.99.5). Catalysed by thromboxane-A synthase: tbxas1 (132851317).
Nicotinamide-beta-riboside <=> Nicotinamide. Nicotinamide-beta-riboside + Orthophosphate <=> Nicotinamide + alpha-D-Ribose 1-phosphate (R02294, EC 2.4.2.1). Catalysed by purine-nucleoside phosphorylase: pnp4a, 132844948, pnp4b, pnp5a, pnp6, 132862088.
Nicotinamide-beta-riboside <=> Nicotinamide D-ribonucleotide. Nicotinamide D-ribonucleotide + H2O <=> Nicotinamide-beta-riboside + Orthophosphate (R02323, EC 3.1.3.5). Catalysed by 5'-nucleotidase: nt5c2b, 132841507, nt5c1bb, nt5c2a, nt5c1ab, nt5c2l1, nt5c1aa; 5'-nucleotidase: nt5e.
Nicotinamide D-ribonucleotide <=> NAD+. NAD+ + H2O <=> AMP + Nicotinamide D-ribonucleotide (R00103, EC 3.6.1.22, 3.6.1.9). Catalysed by ectonucleotide pyrophosphatase/phosphodiesterase family member 1/3: enpp1, 132856845; NAD+ diphosphatase: nudt12.
Nicotinamide D-ribonucleotide <=> NAD+. ATP + Nicotinamide D-ribonucleotide <=> Diphosphate + NAD+ (R00137, EC 2.7.7.1, 2.7.7.18). Catalysed by nicotinamide mononucleotide adenylyltransferase: nmnat2, nmnat1.
Nicotinamide D-ribonucleotide <=> Nicotinamide. Nicotinamide D-ribonucleotide + Diphosphate <=> Nicotinamide + 5-Phospho-alpha-D-ribose 1-diphosphate (R01271, EC 2.4.2.12). Catalysed by nicotinamide phosphoribosyltransferase: nampt2 (132837890), nampt1 (132858866).
Nicotinamide-beta-riboside <=> Nicotinamide D-ribonucleotide. ATP + Nicotinamide-beta-riboside <=> ADP + Nicotinamide D-ribonucleotide (R02324, EC 2.7.1.22). Catalysed by nicotinamide/nicotinate riboside kinase: nmrk2, mibp2, mibp.
Bilirubin <=> Bilirubin beta-diglucuronide. 2 UDP-glucuronate + Bilirubin <=> 2 UDP + Bilirubin beta-diglucuronide (R02389, EC 2.4.1.17). Catalysed by glucuronosyltransferase: 132838801, 132839135, 132839136, 132840726, 132840790, 132840797, ugt5g1, 132850449, ugt5f1, 132857052.
Bilirubin <=> Biliverdin. Bilirubin + NAD+ <=> Biliverdin + NADH + H+ (R02391, EC 1.3.1.24). Catalysed by biliverdin reductase: blvra (132848289); biliverdin reductase / flavin reductase: blvrb (132851041).
Bilirubin <=> Biliverdin. Bilirubin + NADP+ <=> Biliverdin + NADPH + H+ (R02393, EC 1.3.1.24). Catalysed by biliverdin reductase: blvra; biliverdin reductase / flavin reductase: blvrb.
Cysteamine <=> Hypotaurine. Cysteamine + Oxygen <=> Hypotaurine (R02467, EC 1.13.11.19). Catalysed by cysteamine dioxygenase: adoa (132841613), adob (132852611).
Deoxycytidine <=> Deoxyuridine. Deoxycytidine + H2O <=> Deoxyuridine + Ammonia (R02485, EC 3.5.4.5). Catalysed by cytidine deaminase: cdab, zgc:103586, cdaa.
Deoxyuridine <=> dUMP. ATP + Deoxyuridine <=> ADP + dUMP (R02099, EC 2.7.1.21). Catalysed by thymidine kinase: tk2, tk1.
Deoxyuridine <=> dUMP. dUMP + H2O <=> Deoxyuridine + Orthophosphate (R02102, EC 3.1.3.5, 3.1.3.89). Catalysed by 5'-nucleotidase: nt5c2b, 132841507, nt5c1bb, nt5c2a, nt5c1ab, nt5c2l1, nt5c1aa; 5'-deoxynucleotidase: hddc2; 5'-nucleotidase: nt5e.
Deoxyuridine <=> Uracil. Deoxyuridine + Orthophosphate <=> Uracil + 2-Deoxy-D-ribose 1-phosphate (R02484, EC 2.4.2.3, 2.4.2.4, 2.4.2.1). Catalysed by uridine phosphorylase: upp1, upp2; thymidine phosphorylase: tymp; purine-nucleoside phosphorylase: pnp4a, 132844948, pnp4b, pnp5a, pnp6, 132862088.
(R)-Lactaldehyde <=> Methylglyoxal. (R)-Lactaldehyde + NAD+ <=> Methylglyoxal + NADH + H+ (R02527, EC 1.1.1.79). Catalysed by glyoxylate/hydroxypyruvate reductase: grhprb, grhpra.
(R)-S-Lactoylglutathione <=> Methylglyoxal. (R)-S-Lactoylglutathione <=> Glutathione + Methylglyoxal (R02530, EC 4.4.1.5). Catalysed by lactoylglutathione lyase: glo1 (132846970).
Prostaglandin F2alpha <=> Prostaglandin E2. Prostaglandin F2alpha + NADP+ <=> Prostaglandin E2 + NADPH + H+ (R02581, EC 1.1.1.184, 1.1.1.189). Catalysed by carbonyl reductase 1: cbr1, cbr1l.
Prostaglandin E2 <=> Prostaglandin H2. Prostaglandin H2 <=> Prostaglandin E2 (R02265, EC 5.3.99.3). Catalysed by microsomal prostaglandin-E synthase 2: ptgesl (132853868); microsomal prostaglandin-E synthase 1: ptges (132841140); cytosolic prostaglandin-E synthase: ptges3a (132862068).
N-Trimethyl-2-aminoethylphosphonate <=> CMP-N-trimethyl-2-aminoethylphosphonate. CTP + N-Trimethyl-2-aminoethylphosphonate <=> Diphosphate + CMP-N-trimethyl-2-aminoethylphosphonate (R02590, EC 2.7.7.15). Catalysed by choline-phosphate cytidylyltransferase: pcyt1ba, pcyt1aa, pcyt1ab, pcyt1bb.
CMP-N-trimethyl-2-aminoethylphosphonate <=> Diacylglyceryl-N-trimethyl-2-aminoethylphosphonate. CMP-N-trimethyl-2-aminoethylphosphonate + 1,2-Diacyl-sn-glycerol <=> CMP + Diacylglyceryl-N-trimethyl-2-aminoethylphosphonate (R04922, EC 2.7.8.2). Catalysed by diacylglycerol cholinephosphotransferase: chpt1; choline/ethanolamine phosphotransferase: 132838335, cept1a.
beta-D-Fructose 2,6-bisphosphate <=> beta-D-Fructose 6-phosphate. beta-D-Fructose 2,6-bisphosphate + H2O <=> beta-D-Fructose 6-phosphate + Orthophosphate (R02731, EC 3.1.3.46). Catalysed by 6-phosphofructo-2-kinase / fructose-2,6-biphosphatase 3: pfkfb3 (132859099); fructose-2,6-bisphosphatase: tigara (132855942), tigarb (132859237).
beta-D-Fructose 6-phosphate <=> alpha-D-Glucose 6-phosphate. alpha-D-Glucose 6-phosphate <=> beta-D-Fructose 6-phosphate (R02740, EC 5.3.1.9). Catalysed by glucose-6-phosphate isomerase: gpib, gpia.
2-Deoxy-D-ribose 1-phosphate <=> 2-Deoxy-D-ribose 5-phosphate (R02749, EC 5.4.2.7). Catalysed by phosphoglucomutase / phosphopentomutase: pgm2.
2-Deoxy-D-ribose 5-phosphate <=> D-Glyceraldehyde 3-phosphate. 2-Deoxy-D-ribose 5-phosphate <=> D-Glyceraldehyde 3-phosphate + Acetaldehyde (R01066, EC 4.1.2.4). Catalysed by deoxyribose-phosphate aldolase: dera (132859155).
2-Deoxy-D-ribose 5-phosphate <=> Deoxyribose. 2-Deoxy-D-ribose 5-phosphate + ADP <=> Deoxyribose + ATP (R02750, EC 2.7.1.15). Catalysed by ribokinase: rbks.
3-Oxoacyl-[acyl-carrier protein] <=> (3R)-3-Hydroxyacyl-[acyl-carrier protein]. (3R)-3-Hydroxyacyl-[acyl-carrier protein] + NADP+ <=> 3-Oxoacyl-[acyl-carrier protein] + NADPH + H+ (R02767, EC 1.1.1.-). Catalysed by carbonyl reductase 4 / 3-oxoacyl-[acyl-carrier protein] reductase beta subunit: cbr4.
(3R)-3-Hydroxyacyl-[acyl-carrier protein] <=> trans-2,3-Dehydroacyl-[acyl-carrier protein]. (3R)-3-Hydroxyacyl-[acyl-carrier protein] <=> trans-2,3-Dehydroacyl-[acyl-carrier protein] + H2O (R10208, EC 4.2.1.-). Catalysed by 3-hydroxyacyl-thioester dehydratase, animal type: 132838348.
P1,P4-Bis(5'-xanthosyl) tetraphosphate <=> XTP. P1,P4-Bis(5'-xanthosyl) tetraphosphate + H2O <=> XTP + Xanthosine 5'-phosphate (R02805, EC 3.6.1.17). Catalysed by bis(5'-nucleosidyl)-tetraphosphatase: nudt2.
XTP <=> Xanthosine 5'-phosphate. XTP + H2O <=> Xanthosine 5'-phosphate + Diphosphate (R02720, EC 3.6.1.66). Catalysed by XTP/dITP diphosphohydrolase: itpa.
21-Deoxycortisol <=> Cortisol. 21-Deoxycortisol + [Reduced NADPH---hemoprotein reductase] + Oxygen <=> Cortisol + [Oxidized NADPH---hemoprotein reductase] + H2O (R02838, EC 1.14.14.16). Catalysed by steroid 21-monooxygenase: cyp21a2.
5-Hydroxyindoleacetaldehyde <=> Serotonin. Serotonin + H2O + Oxygen <=> 5-Hydroxyindoleacetaldehyde + Ammonia + Hydrogen peroxide (R02908, EC 1.4.3.4). Catalysed by monoamine oxidase: maoa, si:ch211-127i16.2.
Pantetheine <=> Pantetheine 4'-phosphate. ATP + Pantetheine <=> ADP + Pantetheine 4'-phosphate (R02971, EC 2.7.1.33). Catalysed by type II pantothenate kinase: 132839663, pank2, pank1a.
Leukotriene B4 <=> Leukotriene A4. Leukotriene A4 + H2O <=> Leukotriene B4 (R03057, EC 3.3.2.6). Catalysed by leukotriene-A4 hydrolase: lta4h (132859009).
Leukotriene A4 <=> 5(S)-HPETE. 5(S)-HPETE <=> Leukotriene A4 + H2O (R03058, EC 1.13.11.34). Catalysed by arachidonate 5-lipoxygenase: alox5a (132847235).
5(S)-HPETE <=> Arachidonate. Arachidonate + Oxygen <=> 5(S)-HPETE (R01595, EC 1.13.11.34). Catalysed by arachidonate 5-lipoxygenase: alox5a.
5(S)-HPETE <=> 5(S)-HETE. 2 Glutathione + 5(S)-HPETE <=> Glutathione disulfide + 5(S)-HETE + H2O (R07034, EC 1.11.1.12). Catalysed by phospholipid-hydroperoxide glutathione peroxidase: gpx4b, gpx4a, 132852639, 132852660.
Leukotriene C4 <=> Leukotriene A4. Leukotriene A4 + Glutathione <=> Leukotriene C4 (R03059, EC 4.4.1.20). Catalysed by leukotriene-C4 synthase: ltc4s (132855528).
3-Mercaptolactate <=> Mercaptopyruvate. 3-Mercaptolactate + NAD+ <=> Mercaptopyruvate + NADH + H+ (R03104, EC 1.1.1.27). Catalysed by L-lactate dehydrogenase: ldhbb, ldha, ldhba.
N-Formyl-L-aspartate <=> L-Aspartate. N-Formyl-L-aspartate + H2O <=> Formate + L-Aspartate (R00526, EC 3.5.1.15). Catalysed by aspartoacylase: aspa.
4-Trimethylammoniobutanal <=> 4-Trimethylammoniobutanoate. 4-Trimethylammoniobutanal + NAD+ + H2O <=> 4-Trimethylammoniobutanoate + NADH + H+ (R03283, EC 1.2.1.3, 1.2.1.47). Catalysed by aldehyde dehydrogenase (NAD+): 132855144, 132857677, aldh3a2a, aldh3a2b, aldh16a1; aldehyde dehydrogenase family 9 member A1: aldh9a1b, aldh9a1a.1; aldehyde dehydrogenase family 7 member A1: aldh7a1.
4-Trimethylammoniobutanoate <=> Carnitine. 4-Trimethylammoniobutanoate + 2-Oxoglutarate + Oxygen <=> Carnitine + Succinate + CO2 (R02397, EC 1.14.11.1). Catalysed by gamma-butyrobetaine dioxygenase: bbox1 (132838936).
Pseudouridine <=> Pseudouridine 5'-phosphate. ATP + Pseudouridine <=> ADP + Pseudouridine 5'-phosphate (R03315, EC 2.7.1.83). Catalysed by pseudouridylate synthase / pseudouridine kinase: zgc:136858.
D-myo-Inositol 1,3-bisphosphate <=> Inositol 1-phosphate. D-myo-Inositol 1,3-bisphosphate + H2O <=> Inositol 1-phosphate + Orthophosphate (R03330, EC 3.1.3.64). Catalysed by myotubularin: mtm1.

This pathway is Metabolic pathways - Tachysurus vachellii.
KEGG pathway tvc01100
